Lactobacillus_plantarum_WCFS1_SEED_model (yw595/SEED): Mevalonate Branch of Isoprenoid Biosynthesis
Organism: Lactiplantibacillus plantarum WCFS1
11 reactions and 10 genes.

1. (S)-3-Hydroxy-3-methylglutaryl-CoA acetoacetyl-CoA-lyase (rxn01454), EC 2.3.3.10
   H2O + Acetyl-CoA + Acetoacetyl-CoA -> CoA + H+ + HMG-CoA  (cytosol)
   Genes: peg.1722

2. (R)-Mevalonate:NADP+ oxidoreductase (CoA acylating) (rxn01501), EC 1.1.1.34
   2 NADPH + 2 H+ + HMG-CoA -> 2 NADP + CoA + Mevalonic acid  (cytosol)
   Genes: peg.375

3. ATP:(R)-mevalonate 5-phosphotransferase (rxn01607), EC 2.7.1.36
   ATP + Mevalonic acid <-> ADP + 5-phosphomevalonate  (cytosol)
   Genes: peg.1442

4. ATP:(R)-5-phosphomevalonate phosphotransferase (rxn02322), EC 2.7.4.2
   ATP + 5-phosphomevalonate <-> ADP + 5-diphosphomevalonate  (cytosol)
   Genes: peg.1440

5. ATP:(R)-5-diphosphomevalonate carboxy-lyase (dehydrating) (rxn00829), EC 4.1.1.33
   ATP + 5-diphosphomevalonate -> ADP + Phosphate + CO2 + Isopentenyldiphosphate  (cytosol)
   Genes: peg.1441

6. Isopentenyl-diphosphate delta3-delta2-isomerase (rxn00830), EC 5.3.3.2
   Isopentenyldiphosphate <-> DMAPP  (cytosol)
   Genes: peg.1439

7. di-trans,poly-cis-Decaprenyl-diphosphate:isopentenyl-diphosphate (rxn04308), EC 2.5.1.31
   7 Isopentenyldiphosphate + trans,trans,cis-Geranylgeranyl diphosphate -> 7 PPi + Bactoprenyl diphosphate  (cytosol)
   Genes: peg.1708

8. Farnesyl diphosphate:Isopentenyl diphosphate farnesyl transferase (rxn03843), EC 2.5.1.-
   Isopentenyldiphosphate + Farnesyldiphosphate -> PPi + trans,trans,cis-Geranylgeranyl diphosphate  (cytosol)
   Genes: peg.1708

9. 1-Deoxy-D-xylulose-5-phosphate pyruvate-lyase (carboxylating) (rxn03909), EC 2.2.1.7
   Pyruvate + H+ + Glyceraldehyde3-phosphate -> CO2 + 1-deoxy-D-xylulose5-phosphate  (cytosol)
   Genes: peg.2160

10. CTP: 2-C-Methyl-D-erythritol 4-phosphate cytidylyltransferase (rxn03907), EC 2.7.7.60
   CTP + 2-C-methyl-D-erythritol4-phosphate <-> PPi + 4--cytidine5-diphospho-2-C-methyl-D-erythritol  (cytosol)
   Genes: peg.1510

11. ATP: 4-(Cytidine 5'-diphospho)-2-C-methyl-D-erythritol (rxn03908), EC 2.7.1.148
   ATP + 4--cytidine5-diphospho-2-C-methyl-D-erythritol <-> ADP + 2-phospho-4--cytidine5-diphospho-2-C-methyl-D-erythritol  (cytosol)
   Genes: peg.386